Tryptophan metabolism in Streptococcus pneumoniae GA04672
Subsystem of AGORA2 Streptococcus pneumoniae GA04672, a genome-scale metabolic model of Streptococcus pneumoniae GA04672, version 2.01. It holds 8 reactions and 11 genes.

1. anthranilate synthase (ANS), EC 4.1.3.27
   chorismate + L-glutamine => anthranilate + L-glutamate + proton + Pyruvate  (cytosol)
   Genes: 1069627.3.1812_2.peg or 1069627.3.1813_1.peg

2. anthranilate phosphoribosyltransferase (ANPRT), EC 2.4.2.18
   anthranilate + 5-Phospho-alpha-D-ribose 1-diphosphate => Diphosphate + N-(5-Phospho-D-ribosyl)anthranilate  (cytosol)
   Genes: 1069627.3.1811_5.peg

3. phosphoribosylanthranilate isomerase (PRAI), EC 5.3.1.24
   N-(5-Phospho-D-ribosyl)anthranilate <=> 1-(2-Carboxyphenylamino)-1-deoxy-D-ribulose 5-phosphate  (cytosol)
   Genes: 1069627.3.1809_6.peg

4. indole-3-glycerol-phosphate synthase (IGPS), EC 4.1.1.48
   1-(2-Carboxyphenylamino)-1-deoxy-D-ribulose 5-phosphate + proton => C-(3-Indolyl)-glycerol 3-phosphate + Carbon dioxide + Water  (cytosol)
   Genes: 1069627.3.1810_9.peg

5. tryptophan synthase (indoleglycerol phosphate) (TRPS1), EC 4.2.1.20
   C-(3-Indolyl)-glycerol 3-phosphate + L-serine => Glyceraldehyde 3-phosphate + Water + L-tryptophan  (cytosol)
   Genes: 1069627.3.1807_10.peg or 1069627.3.1808_11.peg

6. (1S,2R)-1-C-(indol-3-yl)glycerol 3-phosphate (TRPS3r), EC 4.2.1.20
   C-(3-Indolyl)-glycerol 3-phosphate <=> Glyceraldehyde 3-phosphate + Indole  (cytosol)
   Genes: CN26_RS11755 and CN26_RS11750

7. tryptophan synthase (indole) (TRPS2), EC 4.2.1.122, 4.2.1.20
   Indole + L-serine => Water + L-tryptophan  (cytosol)
   Genes: CN26_RS11755 and CN26_RS11750

8. anthranilate synthase 2 (ANS2), EC 4.1.3.27
   chorismate + Ammonium => anthranilate + Water + proton + Pyruvate  (cytosol)
   Genes: CN26_RS11775 and CN26_RS11780

Genes: 1069627.3.1811_5.peg, 1069627.3.1812_2.peg, 1069627.3.1813_1.peg, CN26_RS11775, CN26_RS11780, 1069627.3.1810_9.peg, 1069627.3.1809_6.peg, 1069627.3.1807_10.peg, 1069627.3.1808_11.peg, CN26_RS11755, CN26_RS11750